One subsystem of iFF708 (Sophlechim/Modelagem-in-silico-de-plataformas-microbianas-em-escala-gen-mica), a genome-scale metabolic model of Saccharomyces cerevisiae S288C: 13 reactions and 9 genes.

- ATP_C10H16N5O13P3 + nicotinamide mononucleotide_C11H15N2O8P => diphosphate_H4O7P2 + NAD(+)_C21H27N7O14P2 in the mitochondrion. Nicotinamide-nucleotide adenylyltransferase 1 (EC 2.7.7.1), encoded by NMA1 [YLR328W].
- ATP_C10H16N5O13P3 + NAD(+)_C21H27N7O14P2 => ADP_C10H15N5O10P2 + NADP(+)_C21H28N7O17P3 in the mitochondrion. NADH kinase POS5, mitochondrial (EC 2.7.1.86), encoded by POS5 [YPL188W].
- NADP(+)_C21H28N7O17P3 => phosphate_H3O4P + NAD(+)_C21H27N7O14P2 in the mitochondrion. NADP phosphatase (EC 3.1.2.-), no gene assigned.
- NAD(+)_C21H27N7O14P2 => nicotinamide_C6H6N2O + 5-deoxy-D-ribofuranos-5-yl-ADP_C15H23N5O14P2 in the mitochondrion. NAD+ nucleosidase, mitochondrial (EC 3.2.2.5), no gene assigned.
- nicotinamide_C6H6N2O <=> nicotinate_C6H5NO2 + NH3_H3N in the mitochondrion. Nicotinamidase (EC 3.5.1.19), encoded by PNC1 [YGL037C].
- NH3_H3N + ATP_C10H16N5O13P3 + deamido-NAD(+)_C21H26N6O15P2 => AMP_C10H14N5O7P + diphosphate_H4O7P2 + NAD(+)_C21H27N7O14P2 in the mitochondrion. Glutamine-dependent NAD(+) synthetase (EC 6.3.5.1), encoded by QNS1 [YHR074W].
- ATP_C10H16N5O13P3 + NAD(+)_C21H27N7O14P2 => ADP_C10H15N5O10P2 + NADP(+)_C21H28N7O17P3 in the mitochondrion. ATP-NADH kinase (EC 2.7.1.-), encoded by YEF1 [YEL041W].
- ATP_C10H16N5O13P3 + NAD(+)_C21H27N7O14P2 => ADP_C10H15N5O10P2 + NADP(+)_C21H28N7O17P3 in the mitochondrion. NAD(+) kinase (EC 2.7.1.23), encoded by UTR1 [YJR049C].
- nicotinate_C6H5NO2 + 5-phospho-alpha-D-ribose 1-diphosphate_C5H13O14P3 => nicotinate D-ribonucleotide_C11H14NO9P + diphosphate_H4O7P2 in the mitochondrion. Nicotinate phosphoribosyltransferase (EC 2.4.2.11), encoded by NPT1 [YOR209C].
- nicotinate D-ribonucleotide_C11H14NO9P + ATP_C10H16N5O13P3 => diphosphate_H4O7P2 + deamido-NAD(+)_C21H26N6O15P2 in the mitochondrion. Nicotinamide-nucleotide adenylyltransferase 1 (EC 2.7.7.1), encoded by NMA1 [YLR328W].
- phosphate_H3O4P + adenosine_C10H13N5O4 <=> adenine_C5H5N5 + alpha-D-ribose 1-phosphate_C5H11O8P in the mitochondrion. Purine nucleoside phosphorylase (EC 2.4.2.1), encoded by PNP1 [YLR209C].
- guanosine_C10H13N5O5 + phosphate_H3O4P <=> guanine_C5H5N5O + alpha-D-ribose 1-phosphate_C5H11O8P in the mitochondrion. Purine nucleoside phosphorylase (EC 2.4.2.1), encoded by PNP1 [YLR209C].
- 5-phospho-alpha-D-ribose 1-diphosphate_C5H13O14P3 + quinolinate_C7H5NO4 => nicotinate D-ribonucleotide_C11H14NO9P + CO2_CO2 + diphosphate_H4O7P2 in the mitochondrion. Nicotinate-nucleotide pyrophosphorylase [carboxylating] (EC 2.4.2.19), encoded by BNA6 [YFR047C].

Genes: POS5, QNS1, NPT1, YEF1, PNC1, UTR1, PNP1, NMA1, BNA6

Subsystem: Nicotinic acid synthesis from TRP